Nucleotides in an organism or community that the file does not name
Subsystem of bin.7.orig (franciscozorrilla/metaGEM), a genome-scale metabolic model of an organism or community that the file does not name. It holds 4 reactions and 2 genes.
The model file names no subsystems; reactions are grouped by the subsystem or pathway that their identifiers have in BiGG, VMH, KEGG or MetaCyc, so a group may be only a fragment of its pathway.

- DAMP + DATP <-> 2 DADP in the cytosol. Adenylate kinase (d form), encoded by NODE_460_length_6370_cov_3_375139.
- CMP + CTP <-> 2 CDP in the cytosol. Adenylate kinase, no gene assigned.
- CTP + DCMP <-> CDP + DCDP in the cytosol. Adenylate kinase, no gene assigned.
- ATP + H+ + Sulfate -> Adenosine 5'-phosphosulfate + Diphosphate in the cytosol. Sulfate adenylyltransferase (EC 2.7.7.4), encoded by NODE_5765_length_1287_cov_2_452922.